Pathway: Microbial metabolism in diverse environments - Streptomyces viridifaciens (part 1 of 2)
KEGG pathway svr01120
Organism: Streptomyces viridifaciens (Prokaryotes > Bacteria > Actinomycetota > Streptomyces)
Projected from a reference pathway through KEGG orthologs, so not all of it need apply to this organism.
Class: Pathway map

Pentose phosphate pathway (Pentose phosphate cycle) (module M00004, complete in this genome):
Step 1: beta-D-Glucose 6-phosphate <=> D-Glucono-1,5-lactone 6-phosphate. beta-D-Glucose 6-phosphate + NADP+ <=> D-Glucono-1,5-lactone 6-phosphate + NADPH + H+ (R02736, EC 1.1.1.363, 1.1.1.49). Catalysed by glucose-6-phosphate 1-dehydrogenase: CP971_09420. Alternatively: beta-D-Glucose 6-phosphate + NAD+ <=> D-Glucono-1,5-lactone 6-phosphate + NADH + H+ (R10907, EC 1.1.1.363). Catalysed by glucose-6-phosphate 1-dehydrogenase: CP971_09420.
Step 2: D-Glucono-1,5-lactone 6-phosphate <=> 6-Phospho-D-gluconate. D-Glucono-1,5-lactone 6-phosphate + H2O <=> 6-Phospho-D-gluconate (R02035, EC 3.1.1.31). Catalysed by 6-phosphogluconolactonase: pgl (CP971_09430).
Step 3: 6-Phospho-D-gluconate <=> D-Ribulose 5-phosphate. 6-Phospho-D-gluconate + NADP+ <=> D-Ribulose 5-phosphate + CO2 + NADPH + H+ (R01528, EC 1.1.1.44). Catalysed by 6-phosphogluconate dehydrogenase: gnd (CP971_16445). Alternatively: 6-Phospho-D-gluconate + NAD+ <=> D-Ribulose 5-phosphate + CO2 + NADH + H+ (R10221, EC 1.1.1.343). Catalysed by 6-phosphogluconate dehydrogenase: gnd.
Step 4: D-Ribulose 5-phosphate <=> D-Xylulose 5-phosphate (R01529, EC 5.1.3.1). Catalysed by ribulose-phosphate 3-epimerase: rpe (CP971_27565).
Step 5: From the product of step 3: D-Ribulose 5-phosphate <=> D-Ribose 5-phosphate. D-Ribose 5-phosphate <=> D-Ribulose 5-phosphate (R01056, EC 5.3.1.6). Catalysed by ribose 5-phosphate isomerase B: CP971_22475.
Step 6: D-Ribose 5-phosphate + D-Xylulose 5-phosphate <=> Sedoheptulose 7-phosphate + D-Glyceraldehyde 3-phosphate. Sedoheptulose 7-phosphate + D-Glyceraldehyde 3-phosphate <=> D-Ribose 5-phosphate + D-Xylulose 5-phosphate (R01641, EC 2.2.1.1). Catalysed by transketolase: CP971_08165, CP971_09410, CP971_25285.
Step 7: Sedoheptulose 7-phosphate + D-Glyceraldehyde 3-phosphate <=> D-Erythrose 4-phosphate + D-Fructose 6-phosphate (R08575, EC 2.2.1.2). Catalysed by transaldolase: tal (CP971_09415).
Step 8: D-Erythrose 4-phosphate + D-Xylulose 5-phosphate <=> D-Fructose 6-phosphate + D-Glyceraldehyde 3-phosphate. D-Fructose 6-phosphate + D-Glyceraldehyde 3-phosphate <=> D-Erythrose 4-phosphate + D-Xylulose 5-phosphate (R01067, EC 2.2.1.1). Catalysed by transketolase: CP971_08165, CP971_09410, CP971_25285.
Step 9: D-Fructose 6-phosphate <=> alpha-D-Glucose 6-phosphate. alpha-D-Glucose 6-phosphate <=> D-Fructose 6-phosphate (R13199, EC 5.3.1.9). Catalysed by glucose-6-phosphate isomerase: CP971_21810.
Step 10: alpha-D-Glucose 6-phosphate <=> beta-D-Glucose 6-phosphate (R02739, EC 5.3.1.9). Catalysed by glucose-6-phosphate isomerase: CP971_21810.

Assimilatory sulfate reduction, sulfate => H2S (module M00176, complete in this genome):
Step 1: Sulfate <=> Adenylyl sulfate. ATP + Sulfate <=> Diphosphate + Adenylyl sulfate (R00529, EC 2.7.7.4). Catalysed by sulfate adenylyltransferase subunit 1: CP971_25405; sulfate adenylyltransferase subunit 2: cysD (CP971_25410).
Step 2: Adenylyl sulfate <=> 3'-Phosphoadenylyl sulfate. ATP + Adenylyl sulfate <=> ADP + 3'-Phosphoadenylyl sulfate (R00509, EC 2.7.1.25). Catalysed by adenylylsulfate kinase: cysC (CP971_25415).
Step 3: 3'-Phosphoadenylyl sulfate <=> Sulfite. Thioredoxin + 3'-Phosphoadenylyl sulfate <=> Thioredoxin disulfide + Sulfite + Adenosine 3',5'-bisphosphate (R02021, EC 1.8.4.8). Catalysed by phosphoadenosine phosphosulfate reductase: CP971_25420.
Step 4: Sulfite <=> Hydrogen sulfide. Hydrogen sulfide + 6 Oxidized ferredoxin + 3 H2O <=> Sulfite + 6 Reduced ferredoxin + 6 H+ (R00859, EC 1.8.7.1). Catalysed by sulfite reductase (ferredoxin): CP971_25430.

Phosphate acetyltransferase-acetate kinase pathway, acetyl-CoA => acetate (module M00579, complete in this genome):
Step 1: Acetyl-CoA <=> Acetyl phosphate. Acetyl-CoA + Orthophosphate <=> CoA + Acetyl phosphate (R00230, EC 2.3.1.8). Catalysed by phosphate acetyltransferase: CP971_11700.
Step 2: Acetyl phosphate <=> Acetate. ATP + Acetate <=> ADP + Acetyl phosphate (R00315, EC 2.7.2.1). Catalysed by acetate kinase: CP971_11705.

CAM (Crassulacean acid metabolism), dark (module M00168, complete in this genome):
Step 1: Phosphoenolpyruvate + CO2 <=> Oxaloacetate. Orthophosphate + Oxaloacetate <=> H2O + Phosphoenolpyruvate + CO2 (R00345, EC 4.1.1.31). Catalysed by phosphoenolpyruvate carboxylase: CP971_13465.
Step 2: Oxaloacetate <=> (S)-Malate. (S)-Malate + NAD+ <=> Oxaloacetate + NADH + H+ (R00342, EC 1.1.1.37). Catalysed by malate dehydrogenase: CP971_20150.

Reductive citrate cycle (Arnon-Buchanan cycle) (module M00173, partly present):
Step 1: Acetyl-CoA <=> Pyruvate. 2 Reduced ferredoxin + Acetyl-CoA + CO2 + 2 H+ <=> 2 Oxidized ferredoxin + Pyruvate + CoA (R01196, EC 1.2.7.11). Catalysed by 2-oxoglutarate/2-oxoacid ferredoxin oxidoreductase subunit alpha: CP971_13920; 2-oxoglutarate/2-oxoacid ferredoxin oxidoreductase subunit beta: CP971_13915.
Step 2: Pyruvate <=> Phosphoenolpyruvate. ATP + Pyruvate + Orthophosphate <=> AMP + Phosphoenolpyruvate + Diphosphate (R00206, EC 2.7.9.1). Catalysed by pyruvate, orthophosphate dikinase: CP971_23060.
Step 3: Phosphoenolpyruvate <=> Oxaloacetate. Reaction R00345 (CP971_13465), as in step 1 of module M00168.
Step 4: Oxaloacetate <=> (S)-Malate. Reaction R00342 (CP971_20150), as in step 2 of module M00168.
Step 5: (S)-Malate <=> Fumarate. (S)-Malate <=> Fumarate + H2O (R01082, EC 4.2.1.2). Catalysed by fumarate hydratase, class I: CP971_13085; fumarate hydratase, class II: CP971_06630.
Step 6: Fumarate <=> Succinate. Quinone + Succinate <=> Hydroquinone + Fumarate (R02164, EC 1.3.5.1). Catalysed by succinate dehydrogenase flavoprotein subunit: CP971_20210, CP971_31020; succinate dehydrogenase iron-sulfur subunit: CP971_20205, CP971_31015; succinate dehydrogenase cytochrome b subunit: sdhC (CP971_20220), CP971_31025; succinate dehydrogenase membrane anchor subunit: sdhD (CP971_20215).
Step 7: Succinate <=> Succinyl-CoA. ATP + Succinate + CoA <=> ADP + Orthophosphate + Succinyl-CoA (R00405, EC 6.2.1.5). Catalysed by succinyl-CoA synthetase alpha subunit: sucD (CP971_20105); succinyl-CoA synthetase beta subunit: CP971_20100.
Step 8: Succinyl-CoA <=> 2-Oxoglutarate. 2 Reduced ferredoxin + Succinyl-CoA + CO2 + 2 H+ <=> 2 Oxidized ferredoxin + 2-Oxoglutarate + CoA (R01197, EC 1.2.7.11, 1.2.7.3). Catalysed by 2-oxoglutarate/2-oxoacid ferredoxin oxidoreductase subunit alpha: CP971_13920; 2-oxoglutarate/2-oxoacid ferredoxin oxidoreductase subunit beta: CP971_13915.
Step 9: 2-Oxoglutarate <=> Isocitrate. Isocitrate + NADP+ <=> 2-Oxoglutarate + CO2 + NADPH + H+ (R00267, EC 1.1.1.42). Catalysed by isocitrate dehydrogenase: CP971_03780.
Step 10: Isocitrate <=> cis-Aconitate. Isocitrate <=> cis-Aconitate + H2O (R01900, EC 4.2.1.3). Catalysed by aconitate hydratase: acnA (CP971_22450).
Step 11: cis-Aconitate <=> Citrate. Citrate <=> cis-Aconitate + H2O (R01325, EC 4.2.1.3). Catalysed by aconitate hydratase: acnA.
Step 12: Citrate <=> (3S)-Citryl-CoA. Reaction R01322. No gene is listed for this step.
Step 13: (3S)-Citryl-CoA <=> Oxaloacetate + Acetyl-CoA. Reaction R00354. No gene is listed for this step.

Reductive pentose phosphate cycle (Calvin cycle) (module M00165, partly present):
Step 1: CO2 + D-Ribulose 1,5-bisphosphate <=> 3-Phospho-D-glycerate. Reaction R00024. No gene is listed for this step.
Step 2: 3-Phospho-D-glycerate <=> 3-Phospho-D-glyceroyl phosphate. ATP + 3-Phospho-D-glycerate <=> ADP + 3-Phospho-D-glyceroyl phosphate (R01512, EC 2.7.2.3). Catalysed by phosphoglycerate kinase: pgk (CP971_09450).
Step 3: 3-Phospho-D-glyceroyl phosphate <=> D-Glyceraldehyde 3-phosphate. D-Glyceraldehyde 3-phosphate + Orthophosphate + NAD+ <=> 3-Phospho-D-glyceroyl phosphate + NADH + H+ (R01061, EC 1.2.1.12). Catalysed by glyceraldehyde 3-phosphate dehydrogenase (phosphorylating): CP971_07360, gap (CP971_09455).
Step 4: D-Glyceraldehyde 3-phosphate <=> Glycerone phosphate (R01015, EC 5.3.1.1). Catalysed by triosephosphate isomerase (TIM): CP971_09445.
Step 5: D-Glyceraldehyde 3-phosphate + Glycerone phosphate <=> D-Fructose 1,6-bisphosphate. D-Fructose 1,6-bisphosphate <=> Glycerone phosphate + D-Glyceraldehyde 3-phosphate (R01068, EC 4.1.2.13). Catalysed by fructose-bisphosphate aldolase, class II: CP971_03030, CP971_16865.
Step 6: D-Fructose 1,6-bisphosphate <=> D-Fructose 6-phosphate. D-Fructose 1,6-bisphosphate + H2O <=> D-Fructose 6-phosphate + Orthophosphate (R00762, EC 3.1.3.11). Catalysed by fructose-1,6-bisphosphatase II: glpX (CP971_13065).
Step 7: D-Fructose 6-phosphate + D-Glyceraldehyde 3-phosphate <=> D-Erythrose 4-phosphate + D-Xylulose 5-phosphate. Reaction R01067 (CP971_08165, CP971_09410, CP971_25285), as in step 8 of module M00004.
Step 8: D-Erythrose 4-phosphate + Glycerone phosphate <=> Sedoheptulose 1,7-bisphosphate. Sedoheptulose 1,7-bisphosphate <=> Glycerone phosphate + D-Erythrose 4-phosphate (R01829, EC 4.1.2.13). Catalysed by fructose-bisphosphate aldolase, class II: CP971_03030, CP971_16865.
Step 9: From the product of step 7: D-Erythrose 4-phosphate + D-Fructose 6-phosphate <=> Sedoheptulose 7-phosphate + D-Glyceraldehyde 3-phosphate. Reaction R08575 (tal), as in step 7 of module M00004.
Step 10: From the product of step 8: Sedoheptulose 1,7-bisphosphate <=> Sedoheptulose 7-phosphate. Reaction R01845. No gene is listed for this step.
Step 11: Sedoheptulose 7-phosphate + D-Glyceraldehyde 3-phosphate <=> D-Ribose 5-phosphate + D-Xylulose 5-phosphate. Reaction R01641 (CP971_08165, CP971_09410, CP971_25285), as in step 6 of module M00004.
Step 12: D-Ribose 5-phosphate <=> D-Ribulose 5-phosphate. Reaction R01056 (CP971_22475), as in step 5 of module M00004.
Step 13: From the product of step 11: D-Xylulose 5-phosphate <=> D-Ribulose 5-phosphate. Reaction R01529 (rpe), as in step 4 of module M00004.
Step 14: D-Ribulose 5-phosphate <=> D-Ribulose 1,5-bisphosphate. Reaction R01523. No gene is listed for this step.

Phenylacetate degradation, phenylaxetate => acetyl-CoA/succinyl-CoA (module M00878, partly present):
Step 1: Phenylacetic acid <=> Phenylacetyl-CoA. ATP + Phenylacetic acid + CoA <=> AMP + Diphosphate + Phenylacetyl-CoA (R02539, EC 6.2.1.30). Catalysed by phenylacetate-CoA ligase: paaF (CP971_30235).
Step 2: Phenylacetyl-CoA <=> 2-(1,2-Epoxy-1,2-dihydrophenyl)acetyl-CoA. Phenylacetyl-CoA + Oxygen + NADPH + H+ <=> 2-(1,2-Epoxy-1,2-dihydrophenyl)acetyl-CoA + H2O + NADP+ (R09838, EC 1.14.13.149). Catalysed by ring-1,2-phenylacetyl-CoA epoxidase subunit PaaA: CP971_06445; ring-1,2-phenylacetyl-CoA epoxidase subunit PaaB: CP971_06440; ring-1,2-phenylacetyl-CoA epoxidase subunit PaaC: paaI (CP971_06435); ring-1,2-phenylacetyl-CoA epoxidase subunit PaaD: paaJ (CP971_06430); ring-1,2-phenylacetyl-CoA epoxidase subunit PaaE: paaK (CP971_06425).
Step 3: 2-(1,2-Epoxy-1,2-dihydrophenyl)acetyl-CoA <=> 2-Oxepin-2(3H)-ylideneacetyl-CoA (R09837, EC 5.3.3.18). Catalysed by 2-(1,2-epoxy-1,2-dihydrophenyl)acetyl-CoA isomerase: CP971_12790.
Step 4: 2-Oxepin-2(3H)-ylideneacetyl-CoA <=> 3-Oxo-5,6-dehydrosuberyl-CoA semialdehyde. Reaction R09836. No gene is listed for this step.
Step 5: 3-Oxo-5,6-dehydrosuberyl-CoA semialdehyde <=> 3-Oxo-5,6-dehydrosuberyl-CoA. Reaction R09820. No gene is listed for this step.
Step 6: 3-Oxo-5,6-dehydrosuberyl-CoA <=> 5-Carboxy-2-pentenoyl-CoA. 3-Oxo-5,6-dehydrosuberyl-CoA + CoA <=> 5-Carboxy-2-pentenoyl-CoA + Acetyl-CoA (R09839, EC 2.3.1.223). Catalysed by 2-(1,2-epoxy-1,2-dihydrophenyl)acetyl-CoA isomerase: CP971_12790.
Step 7: 5-Carboxy-2-pentenoyl-CoA <=> (3S)-3-Hydroxyadipyl-CoA. 5-Carboxy-2-pentenoyl-CoA + H2O <=> (3S)-3-Hydroxyadipyl-CoA (R06942, EC 4.2.1.17). Catalysed by enoyl-CoA hydratase: CP971_06685; 3-hydroxyacyl-CoA dehydrogenase / enoyl-CoA hydratase / 3-hydroxybutyryl-CoA epimerase: CP971_25990.
Step 8: (3S)-3-Hydroxyadipyl-CoA <=> 3-Oxoadipyl-CoA. (3S)-3-Hydroxyadipyl-CoA + NAD+ <=> 3-Oxoadipyl-CoA + NADH + H+ (R06941, EC 1.1.1.157, 1.1.1.35). Catalysed by 3-hydroxybutyryl-CoA dehydrogenase: CP971_08920, CP971_11865, CP971_26815; 3-hydroxyacyl-CoA dehydrogenase / enoyl-CoA hydratase / 3-hydroxybutyryl-CoA epimerase: CP971_25990.
Step 9: 3-Oxoadipyl-CoA <=> Succinyl-CoA. Succinyl-CoA + Acetyl-CoA <=> CoA + 3-Oxoadipyl-CoA (R00829, EC 2.3.1.16). Catalysed by acetyl-CoA acyltransferase: CP971_09640.

Semi-phosphorylative Entner-Doudoroff pathway, gluconate => glycerate-3P (module M00308, partly present):
Step 1: D-Gluconic acid <=> 2-Dehydro-3-deoxy-D-gluconate. Reaction R01538. No gene is listed for this step.
Step 2: 2-Dehydro-3-deoxy-D-gluconate <=> 2-Dehydro-3-deoxy-6-phospho-D-gluconate. ATP + 2-Dehydro-3-deoxy-D-gluconate <=> ADP + 2-Dehydro-3-deoxy-6-phospho-D-gluconate (R01541, EC 2.7.1.45). Catalysed by 2-dehydro-3-deoxygluconokinase: CP971_04270, CP971_33100.
Step 3: 2-Dehydro-3-deoxy-6-phospho-D-gluconate <=> D-Glyceraldehyde 3-phosphate + Pyruvate (R05605, EC 4.1.2.14). Catalysed by 2-dehydro-3-deoxyphosphogluconate aldolase / (4S)-4-hydroxy-2-oxoglutarate aldolase: eda (CP971_04255), CP971_33095.
Step 4: D-Glyceraldehyde 3-phosphate <=> 3-Phospho-D-glyceroyl phosphate. Reaction R01061 (CP971_07360, gap), as in step 3 of module M00165.
Step 5: 3-Phospho-D-glyceroyl phosphate <=> 3-Phospho-D-glycerate. Reaction R01512 (pgk), as in step 2 of module M00165.

Ectoine biosynthesis, aspartate => ectoine (module M00033, partly present):
Step 1: L-Aspartate <=> 4-Phospho-L-aspartate. ATP + L-Aspartate <=> ADP + 4-Phospho-L-aspartate (R00480, EC 2.7.2.4). Catalysed by aspartate kinase: CP971_17675.
Step 2: 4-Phospho-L-aspartate <=> L-Aspartate 4-semialdehyde. L-Aspartate 4-semialdehyde + Orthophosphate + NADP+ <=> 4-Phospho-L-aspartate + NADPH + H+ (R02291, EC 1.2.1.11). Catalysed by aspartate-semialdehyde dehydrogenase: CP971_17680, CP971_24800.
Step 3: L-Aspartate 4-semialdehyde <=> L-2,4-Diaminobutanoate. L-Glutamate + L-Aspartate 4-semialdehyde <=> 2-Oxoglutarate + L-2,4-Diaminobutanoate (R06977, EC 2.6.1.76). Catalysed by diaminobutyrate-2-oxoglutarate transaminase: CP971_06290.
Step 4: L-2,4-Diaminobutanoate <=> N(gamma)-Acetyldiaminobutyrate. Reaction R06978. No gene is listed for this step.
Step 5: N(gamma)-Acetyldiaminobutyrate <=> Ectoine. Reaction R06979. No gene is listed for this step.

Assimilatory nitrate reduction, nitrate => ammonia (module M00531, partly present):
Step 1: Nitrate <=> Nitrite. Nitrite + Acceptor + H2O <=> Nitrate + Reduced acceptor (R00798, EC 1.7.99.-). Catalysed by assimilatory nitrate reductase electron transfer subunit: CP971_32875; assimilatory nitrate reductase catalytic subunit: CP971_32870.
Step 2: Nitrite <=> Ammonia. Ammonia + 3 NAD+ + 2 H2O <=> Nitrite + 3 NADH + 3 H+ (R00787, EC 1.7.1.15). Catalysed by nitrite reductase (NADH) large subunit: CP971_32880; nitrite reductase (NADH) small subunit: CP971_32885.

Further reactions:
Acetyl-CoA <=> Malonyl-CoA. ATP + Acetyl-CoA + HCO3- <=> ADP + Orthophosphate + Malonyl-CoA (R00742, EC 6.4.1.2). Catalysed by acetyl-CoA/propionyl-CoA/long-chain acyl-CoA carboxylase, biotin carboxylase, biotin carboxyl carrier protein: CP971_20405.
3-Hydroxypropionyl-CoA <=> Propenoyl-CoA. 3-Hydroxypropionyl-CoA <=> Propenoyl-CoA + H2O (R03045, EC 4.2.1.17). Catalysed by enoyl-CoA hydratase: CP971_06685; 3-hydroxyacyl-CoA dehydrogenase / enoyl-CoA hydratase / 3-hydroxybutyryl-CoA epimerase: CP971_25990.
Propanoyl-CoA <=> (S)-Methylmalonyl-CoA. ATP + Propanoyl-CoA + HCO3- <=> ADP + Orthophosphate + (S)-Methylmalonyl-CoA (R01859, EC 6.4.1.3). Catalysed by acetyl-CoA/propionyl-CoA/long-chain acyl-CoA carboxylase, biotin carboxylase, biotin carboxyl carrier protein: CP971_20405; propionyl-CoA/long-chain acyl-CoA carboxylase carboxyl transferase subunit: CP971_20425; acyl-CoA carboxylase epsilon subunit: CP971_20420.
(S)-Methylmalonyl-CoA <=> (R)-Methylmalonyl-CoA. (R)-Methylmalonyl-CoA <=> (S)-Methylmalonyl-CoA (R02765, EC 5.1.99.1). Catalysed by methylmalonyl-CoA/ethylmalonyl-CoA epimerase: mce (CP971_11800).
(R)-Methylmalonyl-CoA <=> Succinyl-CoA (R00833, EC 5.4.99.2). Catalysed by methylmalonyl-CoA mutase: CP971_28395, CP971_28400; methylmalonyl-CoA mutase, N-terminal domain: CP971_20240.
Crotonoyl-CoA <=> (S)-3-Hydroxybutanoyl-CoA. (S)-3-Hydroxybutanoyl-CoA <=> Crotonoyl-CoA + H2O (R03026, EC 4.2.1.17). Catalysed by enoyl-CoA hydratase: CP971_06685; 3-hydroxyacyl-CoA dehydrogenase / enoyl-CoA hydratase / 3-hydroxybutyryl-CoA epimerase: CP971_25990.
(S)-3-Hydroxybutanoyl-CoA <=> Acetoacetyl-CoA. (S)-3-Hydroxybutanoyl-CoA + NAD+ <=> Acetoacetyl-CoA + NADH + H+ (R01975, EC 1.1.1.35). Catalysed by 3-hydroxyacyl-CoA dehydrogenase / enoyl-CoA hydratase / 3-hydroxybutyryl-CoA epimerase: CP971_25990.
Acetoacetyl-CoA <=> Acetyl-CoA. 2 Acetyl-CoA <=> CoA + Acetoacetyl-CoA (R00238, EC 2.3.1.16, 2.3.1.9). Catalysed by acetyl-CoA C-acetyltransferase: CP971_11795, CP971_13340, CP971_25985; acetyl-CoA acyltransferase: CP971_09640.
2-Hydroxymuconate <=> gamma-Oxalocrotonate (R03966, EC 5.3.2.6). Catalysed by 4-oxalocrotonate tautomerase: CP971_09965.
Acetaldehyde <=> Acetyl-CoA. Acetaldehyde + CoA + NAD+ <=> Acetyl-CoA + NADH + H+ (R00228, EC 1.2.1.10). Catalysed by acetaldehyde dehydrogenase / alcohol dehydrogenase: CP971_01255.
2-Hydroxy-5-methyl-cis,cis-muconate <=> 2-Oxo-5-methyl-cis-muconate (R05389, EC 5.3.2.6). Catalysed by 4-oxalocrotonate tautomerase: CP971_09965.
(2S)-Ethylmalonyl-CoA <=> (2R)-Ethylmalonyl-CoA (R09979, EC 5.1.99.1). Catalysed by methylmalonyl-CoA/ethylmalonyl-CoA epimerase: mce.
(2R)-Ethylmalonyl-CoA <=> (2S)-Methylsuccinyl-CoA (R09292, EC 5.4.99.63). Catalysed by ethylmalonyl-CoA mutase: CP971_08935.
Oxaloacetate + Acetyl-CoA <=> Citrate. Citrate + CoA <=> Acetyl-CoA + H2O + Oxaloacetate (R00351, EC 2.3.3.1). Catalysed by citrate synthase: CP971_10205, CP971_14305.
Isocitrate <=> Oxalosuccinate. Isocitrate + NADP+ <=> Oxalosuccinate + NADPH + H+ (R01899, EC 1.1.1.42). Catalysed by isocitrate dehydrogenase: CP971_03780.
Oxalosuccinate <=> 2-Oxoglutarate. Oxalosuccinate <=> 2-Oxoglutarate + CO2 (R00268, EC 1.1.1.42). Catalysed by isocitrate dehydrogenase: CP971_03780.
2-Oxoglutarate <=> L-Glutamate. L-Glutamate + NADP+ + H2O <=> 2-Oxoglutarate + Ammonia + NADPH + H+ (R00248, EC 1.4.1.13, 1.4.1.4). Catalysed by glutamate dehydrogenase (NADP+): CP971_05335; glutamate synthase (NADPH) large chain: CP971_24965; glutamate synthase (NADPH) small chain: CP971_24970, CP971_31330.
5-Aminopentanoate <=> 5-Oxopentanoate. 5-Aminopentanoate + 2-Oxoglutarate <=> 5-Oxopentanoate + L-Glutamate (R02274, EC 2.6.1.48). Catalysed by 4-aminobutyrate aminotransferase / (S)-3-amino-2-methylpropionate transaminase / 5-aminovalerate transaminase: gabT (CP971_22065).
5-Oxopentanoate <=> Glutarate. 5-Oxopentanoate + NAD+ + H2O <=> Glutarate + NADH + H+ (R02401, EC 1.2.1.20). Catalysed by succinate-semialdehyde dehydrogenase / glutarate-semialdehyde dehydrogenase: CP971_20015, CP971_28820.
(S)-2-Hydroxyglutarate <=> 2-Oxoglutarate. (S)-2-Hydroxyglutarate + Quinone <=> 2-Oxoglutarate + Hydroquinone (R12217, EC 1.1.5.13). Catalysed by (S)-2-hydroxyglutarate dehydrogenase: CP971_15030.
Glutaryl-CoA <=> Crotonoyl-CoA. Glutaryl-CoA + Electron-transferring flavoprotein <=> Crotonoyl-CoA + Reduced electron-transferring flavoprotein + CO2 (R02488, EC 1.3.8.6). Catalysed by glutaryl-CoA dehydrogenase: CP971_02455, CP971_06590.
L-Lysine <=> D-Lysine (R00460, EC 5.1.1.10). Catalysed by amino-acid racemase: CP971_25690.
Glycine <=> L-Serine. 5,10-Methylenetetrahydrofolate + Glycine + H2O <=> Tetrahydrofolate + L-Serine (R00945, EC 2.1.2.1). Catalysed by glycine hydroxymethyltransferase: CP971_05230, CP971_11560, CP971_11945, CP971_29495, CP971_33700.
Hydroxypyruvate <=> D-Glycerate. D-Glycerate + NAD+ <=> Hydroxypyruvate + NADH + H+ (R01388, EC 1.1.1.26). Catalysed by glyoxylate reductase: CP971_14195.
D-Glycerate <=> 2-Phospho-D-glycerate. D-Glycerate + ATP <=> 2-Phospho-D-glycerate + ADP (R08572, EC 2.7.1.165). Catalysed by glycerate 2-kinase: CP971_05885.
2-Phospho-D-glycerate <=> Phosphoenolpyruvate. 2-Phospho-D-glycerate <=> Phosphoenolpyruvate + H2O (R00658, EC 4.2.1.11). Catalysed by enolase 1/2/3: CP971_13395.
trans-Cinnamate <=> cis-3-(3-Carboxyethenyl)-3,5-cyclohexadiene-1,2-diol. trans-Cinnamate + Oxygen + NADH + H+ <=> cis-3-(3-Carboxyethenyl)-3,5-cyclohexadiene-1,2-diol + NAD+ (R06783, EC 1.14.12.19). Catalysed by 3-phenylpropionate/trans-cinnamate dioxygenase ferredoxin reductase component: CP971_02415, CP971_24540; 3-phenylpropionate/trans-cinnamate dioxygenase ferredoxin component: CP971_09330.
Acetate <=> Acetyl-CoA. ATP + Acetate + CoA <=> AMP + Diphosphate + Acetyl-CoA (R00235, EC 6.2.1.1). Catalysed by acetyl-CoA synthetase: acs (CP971_17875).
10-Formyltetrahydrofolate <=> 5,10-Methenyltetrahydrofolate. 5,10-Methenyltetrahydrofolate + H2O <=> 10-Formyltetrahydrofolate + H+ (R01655, EC 3.5.4.9). Catalysed by methylenetetrahydrofolate dehydrogenase (NADP+) / methenyltetrahydrofolate cyclohydrolase: CP971_20140.
5,10-Methenyltetrahydrofolate <=> 5,10-Methylenetetrahydrofolate. 5,10-Methylenetetrahydrofolate + NADP+ <=> 5,10-Methenyltetrahydrofolate + NADPH (R01220, EC 1.5.1.5). Catalysed by methylenetetrahydrofolate dehydrogenase (NADP+) / methenyltetrahydrofolate cyclohydrolase: CP971_20140.
5,10-Methylenetetrahydrofolate <=> 5-Methyltetrahydrofolate. 5-Methyltetrahydrofolate + NAD+ <=> 5,10-Methylenetetrahydrofolate + NADH + H+ (R07168, EC 1.5.1.54). Catalysed by methylenetetrahydrofolate reductase (NADH): metF (CP971_24560).
5-Amino-6-(1-D-ribitylamino)uracil <=> 5-Amino-5-(4-hydroxybenzyl)-6-(D-ribitylimino)-5,6-dihydrouracil. 5-Amino-6-(1-D-ribitylamino)uracil + L-Tyrosine + S-Adenosyl-L-methionine <=> 5-Amino-5-(4-hydroxybenzyl)-6-(D-ribitylimino)-5,6-dihydrouracil + Iminoglycine + L-Methionine + 5'-Deoxyadenosine (R12161, EC 2.5.1.147). Catalysed by FO synthase: CP971_13825.
5-Amino-5-(4-hydroxybenzyl)-6-(D-ribitylimino)-5,6-dihydrouracil <=> 7,8-Didemethyl-8-hydroxy-5-deazariboflavin. 5-Amino-5-(4-hydroxybenzyl)-6-(D-ribitylimino)-5,6-dihydrouracil + S-Adenosyl-L-methionine <=> 7,8-Didemethyl-8-hydroxy-5-deazariboflavin + Ammonia + L-Methionine + 5'-Deoxyadenosine (R12162, EC 4.3.1.32). Catalysed by FO synthase: CP971_13825.
(2S)-Lactyl-2-diphospho-5'-guanosine + 7,8-Didemethyl-8-hydroxy-5-deazariboflavin <=> Coenzyme F420-0. 7,8-Didemethyl-8-hydroxy-5-deazariboflavin + (2S)-Lactyl-2-diphospho-5'-guanosine <=> Coenzyme F420-0 + GMP (R09398, EC 2.7.8.28). Catalysed by LPPG:FO 2-phospho-L-lactate transferase: CP971_20720.
Coenzyme F420-0 <=> Coenzyme F420-1. Coenzyme F420-0 + GTP + L-Glutamate <=> Coenzyme F420-1 + GDP + Orthophosphate (R09399, EC 6.3.2.31). Catalysed by dehydro coenzyme F420 reductase / coenzyme F420-0:L-glutamate ligase / coenzyme F420-1:gamma-L-glutamate ligase: CP971_20715.
Coenzyme F420-1 <=> Coenzyme F420. Coenzyme F420-1 + GTP + L-Glutamate <=> Coenzyme F420 + GDP + Orthophosphate (R09400, EC 6.3.2.34). Catalysed by dehydro coenzyme F420 reductase / coenzyme F420-0:L-glutamate ligase / coenzyme F420-1:gamma-L-glutamate ligase: CP971_20715.
Maleic acid <=> Fumarate (R01087, EC 5.2.1.1). Catalysed by maleate isomerase: CP971_04065.
(2R)-3-Sulfolactate <=> 3-Sulfopyruvate. (2R)-3-Sulfolactate + NAD+ <=> 3-Sulfopyruvate + NADH + H+ (R07136, EC 1.1.1.37). Catalysed by malate dehydrogenase: CP971_20150.
D-Galactonate <=> 2-Dehydro-3-deoxy-D-galactonate. D-Galactonate <=> 2-Dehydro-3-deoxy-D-galactonate + H2O (R03033, EC 4.2.1.6). Catalysed by galactonate dehydratase: CP971_33085.
5-Carboxymethyl-2-hydroxymuconate <=> 5-Carboxy-2-oxohept-3-enedioate (R04379, EC 5.3.3.10). Catalysed by 5-carboxymethyl-2-hydroxymuconate isomerase: CP971_27090.
3-Oxopropanoate <=> Acetyl-CoA. 3-Oxopropanoate + CoA + NAD+ <=> Acetyl-CoA + CO2 + NADH + H+ (R00705, EC 1.2.1.18, 1.2.1.27). Catalysed by malonate-semialdehyde dehydrogenase (acetylating) / methylmalonate-semialdehyde dehydrogenase: mmsA (CP971_10835).
3-Oxopropanoate <=> Acetyl-CoA. 3-Oxopropanoate + CoA + NADP+ <=> Acetyl-CoA + CO2 + NADPH + H+ (R00706, EC 1.2.1.18). Catalysed by malonate-semialdehyde dehydrogenase (acetylating) / methylmalonate-semialdehyde dehydrogenase: mmsA.
D-Fructose 6-phosphate <=> D-Fructose 1,6-bisphosphate. ATP + D-Fructose 6-phosphate <=> ADP + D-Fructose 1,6-bisphosphate (R00756, EC 2.7.1.11). Catalysed by 6-phosphofructokinase 2: CP971_32690; ATP-dependent phosphofructokinase / diphosphate-dependent phosphofructokinase: CP971_03710, CP971_11180.
2-Oxo-2,3-dihydrofuran-5-acetate <=> 3-Oxoadipate. 2-Oxo-2,3-dihydrofuran-5-acetate + H2O <=> 3-Oxoadipate (R02991, EC 3.1.1.24). Catalysed by 3-oxoadipate enol-lactonase: CP971_07000.
(Z)-But-2-ene-1,2,3-tricarboxylate <=> (2S,3R)-3-Hydroxybutane-1,2,3-tricarboxylate. (2S,3R)-3-Hydroxybutane-1,2,3-tricarboxylate <=> (Z)-But-2-ene-1,2,3-tricarboxylate + H2O (R04425, EC 4.2.1.99). Catalysed by aconitate hydratase A / 2-methylisocitrate dehydratase: acnA.
Acetaldehyde <=> Acetate. Acetaldehyde + NAD+ + H2O <=> Acetate + NADH + H+ (R00710, EC 1.2.1.3). Catalysed by aldehyde dehydrogenase (NAD+): CP971_09990, CP971_20365, CP971_24980.
Acetaldehyde <=> Acetate. Acetaldehyde + NADP+ + H2O <=> Acetate + NADPH + H+ (R00711, EC 1.2.1.-). Catalysed by aldehyde dehydrogenase: CP971_04995.
Glycolate <=> Glyoxylate. Glycolate + Oxygen <=> Glyoxylate + Hydrogen peroxide (R00475, EC 1.1.3.15). Catalysed by glycolate dehydrogenase FAD-linked subunit: CP971_17135.
Glycolate <=> Glyoxylate. Glycolate + Acceptor <=> Glyoxylate + Reduced acceptor (R00476, EC 1.1.99.14). Catalysed by glycolate dehydrogenase FAD-linked subunit: CP971_17135.
Glycolate <=> Glyoxylate. Glycolate + NAD+ <=> Glyoxylate + NADH + H+ (R00717, EC 1.1.1.26). Catalysed by glyoxylate reductase: CP971_14195.
Fumarate + Acetoacetate <=> 4-Fumarylacetoacetate. Acetoacetate + Fumarate <=> 4-Fumarylacetoacetate + H2O (R01364, EC 3.7.1.2). Catalysed by fumarylacetoacetase: fahA (CP971_06670).
(S)-Malate <=> Glyoxylate. (S)-Malate + CoA <=> Acetyl-CoA + H2O + Glyoxylate (R00472, EC 2.3.3.9). Catalysed by malate synthase: aceB (CP971_05940).
Pyruvate <=> Phosphoenolpyruvate. ATP + Pyruvate <=> ADP + Phosphoenolpyruvate (R00200, EC 2.7.1.40). Catalysed by pyruvate kinase: pyk (CP971_11710), pyk (CP971_25020).
Enolpyruvoyl-2-diphospho-5'-guanosine + 7,8-Didemethyl-8-hydroxy-5-deazariboflavin <=> Dehydro coenzyme F420-0. Enolpyruvoyl-2-diphospho-5'-guanosine + 7,8-Didemethyl-8-hydroxy-5-deazariboflavin <=> GMP + Dehydro coenzyme F420-0 (R12648, EC 2.7.8.28). Catalysed by LPPG:FO 2-phospho-L-lactate transferase: CP971_20720.
Dehydro coenzyme F420-0 <=> Coenzyme F420-0. Coenzyme F420-0 + FMN <=> Dehydro coenzyme F420-0 + Reduced FMN (R12720, EC 1.3.8.17). Catalysed by dehydro coenzyme F420 reductase / coenzyme F420-0:L-glutamate ligase / coenzyme F420-1:gamma-L-glutamate ligase: CP971_20715.
Pyruvate <=> Acetyl-CoA. Pyruvate + CoA + NAD+ <=> Acetyl-CoA + CO2 + NADH + H+ (R00209, EC 1.2.1.104). Catalysed by pyruvate dehydrogenase E1 component: aceE (CP971_23295); dihydrolipoyl dehydrogenase: lpdA (CP971_24220), lpdA (CP971_31625); pyruvate dehydrogenase E2 component (dihydrolipoyllysine-residue acetyltransferase): sucB (CP971_24215).
Pyruvate <=> Acetyl-CoA. Acetyl-CoA + Formate <=> CoA + Pyruvate (R00212, EC 2.3.1.54). Catalysed by formate C-acetyltransferase: pflB (CP971_01250).
Succinate semialdehyde <=> Succinate. Succinate semialdehyde + NAD+ + H2O <=> Succinate + NADH + H+ (R00713, EC 1.2.1.16). Catalysed by succinate-semialdehyde dehydrogenase / glutarate-semialdehyde dehydrogenase: CP971_20015, CP971_28820.
Succinate semialdehyde <=> Succinate. Succinate semialdehyde + NADP+ + H2O <=> Succinate + NADPH + H+ (R00714, EC 1.2.1.16, 1.2.1.79). Catalysed by succinate-semialdehyde dehydrogenase / glutarate-semialdehyde dehydrogenase: CP971_20015, CP971_28820.
